Pathway: Metabolic pathways - Klebsiella pneumoniae Kp52.145 (part 2 of 11)
KEGG pathway kpnk01100
Organism: Klebsiella pneumoniae Kp52.145 (Prokaryotes > Bacteria > Enterobacteria > Klebsiella)
Derived from the reference map by orthology, which does not show that the pathway is active here.

De novo purine biosynthesis, PRPP + glutamine => IMP (module M00048, complete in this genome):
9) 1-(5'-Phosphoribosyl)-5-amino-4-(N-succinocarboxamide)-imidazole <=> 1-(5'-Phosphoribosyl)-5-amino-4-imidazolecarboxamide. 1-(5'-Phosphoribosyl)-5-amino-4-(N-succinocarboxamide)-imidazole <=> Fumarate + 1-(5'-Phosphoribosyl)-5-amino-4-imidazolecarboxamide (R04559, EC 4.3.2.2). Catalysed by adenylosuccinate lyase: purB (BN49_2228).
10) 1-(5'-Phosphoribosyl)-5-amino-4-imidazolecarboxamide <=> 1-(5'-Phosphoribosyl)-5-formamido-4-imidazolecarboxamide. 10-Formyltetrahydrofolate + 1-(5'-Phosphoribosyl)-5-amino-4-imidazolecarboxamide <=> Tetrahydrofolate + 1-(5'-Phosphoribosyl)-5-formamido-4-imidazolecarboxamide (R04560, EC 2.1.2.3). Catalysed by phosphoribosylaminoimidazolecarboxamide formyltransferase / IMP cyclohydrolase: purH (BN49_4452).
11) 1-(5'-Phosphoribosyl)-5-formamido-4-imidazolecarboxamide <=> IMP. IMP + H2O <=> 1-(5'-Phosphoribosyl)-5-formamido-4-imidazolecarboxamide (R01127, EC 3.5.4.10). Catalysed by phosphoribosylaminoimidazolecarboxamide formyltransferase / IMP cyclohydrolase: purH.

Pentose phosphate pathway (Pentose phosphate cycle) (module M00004, complete in this genome):
1) beta-D-Glucose 6-phosphate <=> D-Glucono-1,5-lactone 6-phosphate. beta-D-Glucose 6-phosphate + NADP+ <=> D-Glucono-1,5-lactone 6-phosphate + NADPH + H+ (R02736, EC 1.1.1.363, 1.1.1.49). Catalysed by glucose-6-phosphate 1-dehydrogenase: unnamed protein product (BN49_3472). Alternatively: beta-D-Glucose 6-phosphate + NAD+ <=> D-Glucono-1,5-lactone 6-phosphate + NADH + H+ (R10907, EC 1.1.1.363). Catalysed by glucose-6-phosphate 1-dehydrogenase: unnamed protein product.
2) D-Glucono-1,5-lactone 6-phosphate <=> 6-Phospho-D-gluconate. D-Glucono-1,5-lactone 6-phosphate + H2O <=> 6-Phospho-D-gluconate (R02035, EC 3.1.1.31). Catalysed by 6-phosphogluconolactonase: 6pgl (BN49_1819), unnamed protein product (BN49_4516), unnamed protein product (BN49_4796).
3) 6-Phospho-D-gluconate <=> D-Ribulose 5-phosphate. 6-Phospho-D-gluconate + NADP+ <=> D-Ribulose 5-phosphate + CO2 + NADPH + H+ (R01528, EC 1.1.1.44). Catalysed by 6-phosphogluconate dehydrogenase: gnd (BN49_3715). Alternatively: 6-Phospho-D-gluconate + NAD+ <=> D-Ribulose 5-phosphate + CO2 + NADH + H+ (R10221, EC 1.1.1.343). Catalysed by 6-phosphogluconate dehydrogenase: gnd.
4) D-Ribulose 5-phosphate <=> D-Xylulose 5-phosphate (R01529, EC 5.1.3.1). Catalysed by ribulose-phosphate 3-epimerase: unnamed protein product (BN49_0360).
5) From the product of step 3: D-Ribulose 5-phosphate <=> D-Ribose 5-phosphate. D-Ribose 5-phosphate <=> D-Ribulose 5-phosphate (R01056, EC 5.3.1.6). Catalysed by ribose 5-phosphate isomerase A: rpiA (BN49_0742); ribose 5-phosphate isomerase B: unnamed protein product (BN49_2212).
6) D-Ribose 5-phosphate + D-Xylulose 5-phosphate <=> Sedoheptulose 7-phosphate + D-Glyceraldehyde 3-phosphate. Sedoheptulose 7-phosphate + D-Glyceraldehyde 3-phosphate <=> D-Ribose 5-phosphate + D-Xylulose 5-phosphate (R01641, EC 2.2.1.1). Catalysed by transketolase: unnamed protein product (BN49_0733), unnamed protein product (BN49_0734), unnamed protein product (BN49_1655), unnamed protein product (BN49_1656), unnamed protein product (BN49_1877), unnamed protein product (BN49_1878), tktA (BN49_2214), tktB (BN49_4010).
7) Sedoheptulose 7-phosphate + D-Glyceraldehyde 3-phosphate <=> D-Erythrose 4-phosphate + D-Fructose 6-phosphate (R08575, EC 2.2.1.2). Catalysed by transaldolase: tal1 (BN49_2213), tal2 (BN49_4009), talB (BN49_4332).
8) D-Erythrose 4-phosphate + D-Xylulose 5-phosphate <=> D-Fructose 6-phosphate + D-Glyceraldehyde 3-phosphate. D-Fructose 6-phosphate + D-Glyceraldehyde 3-phosphate <=> D-Erythrose 4-phosphate + D-Xylulose 5-phosphate (R01067, EC 2.2.1.1). Catalysed by transketolase: unnamed protein product, tktA, tktB.
9) D-Fructose 6-phosphate <=> alpha-D-Glucose 6-phosphate. alpha-D-Glucose 6-phosphate <=> D-Fructose 6-phosphate (R13199, EC 5.3.1.9). Catalysed by glucose-6-phosphate isomerase: pgi (BN49_5019).
10) alpha-D-Glucose 6-phosphate <=> beta-D-Glucose 6-phosphate (R02739, EC 5.1.3.15, 5.3.1.9). Catalysed by glucose-6-phosphate 1-epimerase: unnamed protein product (BN49_2328); glucose-6-phosphate isomerase: pgi.

Valine/isoleucine biosynthesis, pyruvate => valine / 2-oxobutanoate => isoleucine (module M00019, complete in this genome):
1) Pyruvate <=> (S)-2-Acetolactate. (S)-2-Acetolactate + CO2 <=> 2 Pyruvate (R00226, EC 2.2.1.6). Catalysed by acetolactate synthase I/II/III large subunit: ilvB (BN49_0033), unnamed protein product (BN49_1042), budB (BN49_3167), ilvI (BN49_4258), ilvG (BN49_4592); acetolactate synthase I/III small subunit: ilvN (BN49_0034), ilvH (BN49_4257); acetolactate synthase II small subunit: ilvM (BN49_4591).
2) (S)-2-Acetolactate <=> 3-Hydroxy-3-methyl-2-oxobutanoic acid (R05071, EC 1.1.1.86). Catalysed by ketol-acid reductoisomerase: ilvC (BN49_4586).
3) 3-Hydroxy-3-methyl-2-oxobutanoic acid => (R)-2,3-Dihydroxy-3-methylbutanoate. (R)-2,3-Dihydroxy-3-methylbutanoate + NADP+ <=> 3-Hydroxy-3-methyl-2-oxobutanoic acid + NADPH + H+ (R04440, EC 1.1.1.86). Catalysed by ketol-acid reductoisomerase: ilvC.
* Alternative to steps 2-3: (S)-2-Acetolactate => (R)-2,3-Dihydroxy-3-methylbutanoate. (R)-2,3-Dihydroxy-3-methylbutanoate + NADP+ <=> (S)-2-Acetolactate + NADPH + H+ (R04439, EC 1.1.1.86). Catalysed by ketol-acid reductoisomerase: ilvC.
4) (R)-2,3-Dihydroxy-3-methylbutanoate <=> 3-Methyl-2-oxobutanoic acid. (R)-2,3-Dihydroxy-3-methylbutanoate <=> 3-Methyl-2-oxobutanoic acid + H2O (R04441, EC 4.2.1.9). Catalysed by dihydroxy-acid dehydratase: ilvD (BN49_4589).
5) 3-Methyl-2-oxobutanoic acid <=> L-Valine. L-Valine + 2-Oxoglutarate <=> 3-Methyl-2-oxobutanoic acid + L-Glutamate (R01214, EC 2.6.1.42). Catalysed by branched-chain amino acid aminotransferase: ilvE (BN49_4590).
6) New starting compound: 2-Oxobutanoate <=> (S)-2-Aceto-2-hydroxybutanoate. Pyruvate + 2-Oxobutanoate <=> (S)-2-Aceto-2-hydroxybutanoate + CO2 (R08648, EC 2.2.1.6). Catalysed by acetolactate synthase I/II/III large subunit: ilvB, unnamed protein product, budB, ilvI, ilvG; acetolactate synthase I/III small subunit: ilvN, ilvH; acetolactate synthase II small subunit: ilvM.
7) (S)-2-Aceto-2-hydroxybutanoate <=> (R)-3-Hydroxy-3-methyl-2-oxopentanoate (R05069, EC 1.1.1.86). Catalysed by ketol-acid reductoisomerase: ilvC.
8) (R)-3-Hydroxy-3-methyl-2-oxopentanoate => (R)-2,3-Dihydroxy-3-methylpentanoate. (R)-2,3-Dihydroxy-3-methylpentanoate + NADP+ <=> (R)-3-Hydroxy-3-methyl-2-oxopentanoate + NADPH + H+ (R05068, EC 1.1.1.86). Catalysed by ketol-acid reductoisomerase: ilvC.
9) (R)-2,3-Dihydroxy-3-methylpentanoate <=> (S)-3-Methyl-2-oxopentanoic acid. (R)-2,3-Dihydroxy-3-methylpentanoate <=> (S)-3-Methyl-2-oxopentanoic acid + H2O (R05070, EC 4.2.1.9). Catalysed by dihydroxy-acid dehydratase: ilvD.
10) (S)-3-Methyl-2-oxopentanoic acid <=> L-Isoleucine. L-Isoleucine + 2-Oxoglutarate <=> (S)-3-Methyl-2-oxopentanoic acid + L-Glutamate (R02199, EC 2.6.1.42). Catalysed by branched-chain amino acid aminotransferase: ilvE.

Methionine salvage pathway (module M00034, complete in this genome):
1) L-Methionine <=> S-Adenosyl-L-methionine. Orthophosphate + Diphosphate + S-Adenosyl-L-methionine <=> ATP + L-Methionine + H2O (R00177, EC 2.5.1.6). Catalysed by S-adenosylmethionine synthetase: metK (BN49_0727).
2) S-Adenosyl-L-methionine <=> S-Adenosylmethioninamine. S-Adenosyl-L-methionine + H+ <=> S-Adenosylmethioninamine + CO2 (R00178, EC 4.1.1.50). Catalysed by S-adenosylmethionine decarboxylase: speD (BN49_4214).
3) S-Adenosylmethioninamine <=> 5'-Methylthioadenosine. S-Adenosylmethioninamine + Putrescine <=> 5'-Methylthioadenosine + Spermidine (R01920, EC 2.5.1.16). Catalysed by spermidine synthase: speE (BN49_4213).
4) 5'-Methylthioadenosine <=> 5-Methylthio-D-ribose. 5'-Methylthioadenosine + H2O <=> Adenine + 5-Methylthio-D-ribose (R01401, EC 3.2.2.9). Catalysed by adenosylhomocysteine nucleosidase: mtnN (BN49_4163).
5) 5-Methylthio-D-ribose <=> S-Methyl-5-thio-D-ribose 1-phosphate. ATP + 5-Methylthio-D-ribose <=> ADP + S-Methyl-5-thio-D-ribose 1-phosphate (R04143, EC 2.7.1.100). Catalysed by 5-methylthioribose kinase: mtnK (BN49_1683).
* Alternative to steps 4-5: 5'-Methylthioadenosine <=> S-Methyl-5-thio-D-ribose 1-phosphate. 5'-Methylthioadenosine + Orthophosphate <=> Adenine + S-Methyl-5-thio-D-ribose 1-phosphate (R01402, EC 2.4.2.28). Catalysed by purine-nucleoside/S-methyl-5'-thioadenosine phosphorylase / adenosine deaminase: yfiH (BN49_1182), unnamed protein product (BN49_3220).
6) S-Methyl-5-thio-D-ribose 1-phosphate <=> S-Methyl-5-thio-D-ribulose 1-phosphate (R04420, EC 5.3.1.23). Catalysed by methylthioribose-1-phosphate isomerase: mtnA (BN49_1684).
7) S-Methyl-5-thio-D-ribulose 1-phosphate <=> 2,3-Diketo-5-methylthiopentyl-1-phosphate. S-Methyl-5-thio-D-ribulose 1-phosphate <=> 2,3-Diketo-5-methylthiopentyl-1-phosphate + H2O (R07392, EC 4.2.1.109). Catalysed by methylthioribulose-1-phosphate dehydratase: mtnB (BN49_1692).
8) 2,3-Diketo-5-methylthiopentyl-1-phosphate <=> 2-Hydroxy-3-keto-5-methylthiopentenyl-1-phosphate. Reaction R07393. No gene is listed for this step.
9) 2-Hydroxy-3-keto-5-methylthiopentenyl-1-phosphate <=> 1,2-Dihydroxy-5-(methylthio)pent-1-en-3-one. Reaction R07394. No gene is listed for this step.
* Alternative to steps 8-9: 2,3-Diketo-5-methylthiopentyl-1-phosphate <=> 1,2-Dihydroxy-5-(methylthio)pent-1-en-3-one. 2,3-Diketo-5-methylthiopentyl-1-phosphate + H2O <=> 1,2-Dihydroxy-5-(methylthio)pent-1-en-3-one + Orthophosphate (R07395, EC 3.1.3.77). Catalysed by enolase-phosphatase E1: mtnC (BN49_1702).
10) 1,2-Dihydroxy-5-(methylthio)pent-1-en-3-one <=> 4-Methylthio-2-oxobutanoic acid. 1,2-Dihydroxy-5-(methylthio)pent-1-en-3-one + Oxygen <=> 4-Methylthio-2-oxobutanoic acid + Formate (R07364, EC 1.13.11.54). Catalysed by 1,2-dihydroxy-3-keto-5-methylthiopentene dioxygenase: mtnD (BN49_1701).
11) 4-Methylthio-2-oxobutanoic acid => L-Methionine. 4-Methylthio-2-oxobutanoic acid + L-Glutamate <=> L-Methionine + 2-Oxoglutarate (R07396, EC 2.6.1.57). Catalysed by aromatic-amino-acid transaminase: tyrB (BN49_4991). Alternatively: L-Glutamine + 4-Methylthio-2-oxobutanoic acid <=> 2-Oxoglutaramate + L-Methionine (R12507, EC 2.6.1.117). Catalysed by L-glutamine---4-(methylsulfanyl)-2-oxobutanoate aminotransferase: unnamed protein product (BN49_2492).

Heme biosynthesis, plants and bacteria, glutamate => heme (module M00121, complete in this genome):
1) L-Glutamate <=> L-Glutamyl-tRNA(Glu). tRNA(Glu) + L-Glutamate + ATP <=> L-Glutamyl-tRNA(Glu) + Diphosphate + AMP (R05578, EC 6.1.1.17). Catalysed by glutamyl-tRNA synthetase: gltX (BN49_3964).
2) L-Glutamyl-tRNA(Glu) <=> (S)-4-Amino-5-oxopentanoate. L-Glutamyl-tRNA(Glu) + NADPH + H+ <=> (S)-4-Amino-5-oxopentanoate + tRNA(Glu) + NADP+ (R04109, EC 1.2.1.70). Catalysed by glutamyl-tRNA reductase: hemA (BN49_3343).
3) (S)-4-Amino-5-oxopentanoate <=> 5-Aminolevulinate. 5-Aminolevulinate <=> (S)-4-Amino-5-oxopentanoate (R02272, EC 5.4.3.8). Catalysed by glutamate-1-semialdehyde 2,1-aminomutase: hemL (BN49_4168).
4) 5-Aminolevulinate <=> Porphobilinogen. 2 5-Aminolevulinate <=> Porphobilinogen + 2 H2O (R00036, EC 4.2.1.24). Catalysed by porphobilinogen synthase: hemB (BN49_1290), unnamed protein product (BN49_3556).
5) Porphobilinogen <=> Hydroxymethylbilane. 4 Porphobilinogen + H2O <=> Hydroxymethylbilane + 4 Ammonia (R00084, EC 2.5.1.61). Catalysed by hydroxymethylbilane synthase: hemC (BN49_4559).
6) Hydroxymethylbilane <=> Uroporphyrinogen III. Hydroxymethylbilane <=> Uroporphyrinogen III + H2O (R03165, EC 4.2.1.75). Catalysed by uroporphyrinogen-III synthase: hemD (BN49_4560).
7) Uroporphyrinogen III <=> Coproporphyrinogen III. Uroporphyrinogen III <=> Coproporphyrinogen III + 4 CO2 (R03197, EC 4.1.1.37). Catalysed by uroporphyrinogen decarboxylase: hemE (BN49_4460).
8) Coproporphyrinogen III <=> Protoporphyrinogen IX. Coproporphyrinogen III + Oxygen <=> Protoporphyrinogen IX + 2 CO2 + 2 H2O (R03220, EC 1.3.3.3). Catalysed by coproporphyrinogen III oxidase: hemF (BN49_3990). Alternatively: Coproporphyrinogen III + 2 S-Adenosyl-L-methionine <=> Protoporphyrinogen IX + 2 CO2 + 2 L-Methionine + 2 5'-Deoxyadenosine (R06895, EC 1.3.98.3). Catalysed by oxygen-independent coproporphyrinogen III oxidase: hemN (BN49_4687).
9) Protoporphyrinogen IX <=> Protoporphyrin. Protoporphyrinogen IX + 3 Quinone <=> Protoporphyrin + 3 Hydroquinone (R09489, EC 1.3.5.3). Catalysed by menaquinone-dependent protoporphyrinogen oxidase: hemG (BN49_4495).
10) Protoporphyrin <=> Heme. Protoporphyrin + Fe2+ <=> Heme + 2 H+ (R00310, EC 4.98.1.1). Catalysed by protoporphyrin/coproporphyrin ferrochelatase: hemH (BN49_1432).

Histidine biosynthesis, PRPP => histidine (module M00026, complete in this genome):
1) 5-Phospho-alpha-D-ribose 1-diphosphate <=> 1-(5-Phospho-D-ribosyl)-ATP. 1-(5-Phospho-D-ribosyl)-ATP + Diphosphate <=> ATP + 5-Phospho-alpha-D-ribose 1-diphosphate (R01071, EC 2.4.2.17). Catalysed by ATP phosphoribosyltransferase: hisG (BN49_3692).
2) 1-(5-Phospho-D-ribosyl)-ATP <=> Phosphoribosyl-AMP. 1-(5-Phospho-D-ribosyl)-ATP + H2O <=> Phosphoribosyl-AMP + Diphosphate (R04035, EC 3.6.1.31). Catalysed by phosphoribosyl-AMP cyclohydrolase / phosphoribosyl-ATP pyrophosphohydrolase: hisI (BN49_3699).
3) Phosphoribosyl-AMP <=> 5-(5-Phospho-D-ribosylaminoformimino)-1-(5-phosphoribosyl)-imidazole-4-carboxamide. Phosphoribosyl-AMP + H2O <=> 5-(5-Phospho-D-ribosylaminoformimino)-1-(5-phosphoribosyl)-imidazole-4-carboxamide (R04037, EC 3.5.4.19). Catalysed by phosphoribosyl-AMP cyclohydrolase: hisI2 (BN49_3575); phosphoribosyl-AMP cyclohydrolase / phosphoribosyl-ATP pyrophosphohydrolase: hisI.
4) 5-(5-Phospho-D-ribosylaminoformimino)-1-(5-phosphoribosyl)-imidazole-4-carboxamide <=> N-(5'-Phospho-D-1'-ribulosylformimino)-5-amino-1-(5''-phospho-D-ribosyl)-4-imidazolecarboxamide (R04640, EC 5.3.1.16). Catalysed by phosphoribosylformimino-5-aminoimidazole carboxamide ribotide isomerase: hisA (BN49_3697).
5) N-(5'-Phospho-D-1'-ribulosylformimino)-5-amino-1-(5''-phospho-D-ribosyl)-4-imidazolecarboxamide <=> D-erythro-1-(Imidazol-4-yl)glycerol 3-phosphate. N-(5'-Phospho-D-1'-ribulosylformimino)-5-amino-1-(5''-phospho-D-ribosyl)-4-imidazolecarboxamide + L-Glutamine <=> D-erythro-1-(Imidazol-4-yl)glycerol 3-phosphate + 1-(5'-Phosphoribosyl)-5-amino-4-imidazolecarboxamide + L-Glutamate (R04558, EC 4.3.2.10). Catalysed by imidazole glycerol-phosphate synthase subunit HisF: hisF (BN49_3698); imidazole glycerol-phosphate synthase subunit HisH: hisH (BN49_3696).
6) D-erythro-1-(Imidazol-4-yl)glycerol 3-phosphate <=> 3-(Imidazol-4-yl)-2-oxopropyl phosphate. D-erythro-1-(Imidazol-4-yl)glycerol 3-phosphate <=> 3-(Imidazol-4-yl)-2-oxopropyl phosphate + H2O (R03457, EC 4.2.1.19). Catalysed by imidazoleglycerol-phosphate dehydratase / histidinol-phosphatase: hisB (BN49_3695).
7) 3-(Imidazol-4-yl)-2-oxopropyl phosphate <=> L-Histidinol phosphate. L-Histidinol phosphate + 2-Oxoglutarate <=> 3-(Imidazol-4-yl)-2-oxopropyl phosphate + L-Glutamate (R03243, EC 2.6.1.9). Catalysed by histidinol-phosphate aminotransferase: hisC (BN49_3694).
8) L-Histidinol phosphate <=> L-Histidinol. L-Histidinol phosphate + H2O <=> L-Histidinol + Orthophosphate (R03013, EC 3.1.3.15). Catalysed by imidazoleglycerol-phosphate dehydratase / histidinol-phosphatase: hisB.
9) L-Histidinol <=> L-Histidinal. L-Histidinol + NAD+ <=> L-Histidinal + NADH + H+ (R03012, EC 1.1.1.23). Catalysed by histidinol dehydrogenase: hisD (BN49_3693).
10) L-Histidinal <=> L-Histidine. L-Histidinal + H2O + NAD+ <=> L-Histidine + NADH + H+ (R01163, EC 1.1.1.23). Catalysed by histidinol dehydrogenase: hisD.

KDO2-lipid A biosynthesis, Raetz pathway, LpxL-LpxM type (module M00060, complete in this genome):
1) UDP-N-acetyl-alpha-D-glucosamine <=> UDP-3-O-(3-hydroxytetradecanoyl)-N-acetylglucosamine. (3R)-3-Hydroxytetradecanoyl-[acyl-carrier protein] + UDP-N-acetyl-alpha-D-glucosamine <=> Acyl-carrier protein + UDP-3-O-(3-hydroxytetradecanoyl)-N-acetylglucosamine (R04567, EC 2.3.1.129). Catalysed by UDP-N-acetylglucosamine acyltransferase: lpxA (BN49_4143).
2) UDP-3-O-(3-hydroxytetradecanoyl)-N-acetylglucosamine <=> UDP-3-O-(3-hydroxytetradecanoyl)-D-glucosamine. UDP-3-O-(3-hydroxytetradecanoyl)-N-acetylglucosamine + H2O <=> UDP-3-O-(3-hydroxytetradecanoyl)-D-glucosamine + Acetate (R04587, EC 3.5.1.108). Catalysed by UDP-3-O-[3-hydroxymyristoyl] N-acetylglucosamine deacetylase: lpxC (BN49_4240).
3) UDP-3-O-(3-hydroxytetradecanoyl)-D-glucosamine <=> UDP-2,3-bis(3-hydroxytetradecanoyl)glucosamine. UDP-3-O-(3-hydroxytetradecanoyl)-D-glucosamine + (3R)-3-Hydroxytetradecanoyl-[acyl-carrier protein] <=> UDP-2,3-bis(3-hydroxytetradecanoyl)glucosamine + Acyl-carrier protein (R04550, EC 2.3.1.191). Catalysed by UDP-3-O-[3-hydroxymyristoyl] glucosamine N-acyltransferase: lpxD (BN49_4145).
4) UDP-2,3-bis(3-hydroxytetradecanoyl)glucosamine <=> Lipid X. UDP-2,3-bis(3-hydroxytetradecanoyl)glucosamine + H2O <=> UMP + Lipid X (R04549, EC 3.6.1.54). Catalysed by UDP-2,3-diacylglucosamine hydrolase: lpxH (BN49_1454).
5) UDP-2,3-bis(3-hydroxytetradecanoyl)glucosamine + Lipid X <=> Lipid A disaccharide. UDP-2,3-bis(3-hydroxytetradecanoyl)glucosamine + Lipid X <=> UDP + Lipid A disaccharide (R04606, EC 2.4.1.182). Catalysed by lipid-A-disaccharide synthase: lpxB (BN49_4142).
6) Lipid A disaccharide <=> 2,3,2'3'-Tetrakis(3-hydroxytetradecanoyl)-D-glucosaminyl-1,6-beta-D-glucosamine 1,4'-bisphosphate. ATP + Lipid A disaccharide <=> ADP + 2,3,2'3'-Tetrakis(3-hydroxytetradecanoyl)-D-glucosaminyl-1,6-beta-D-glucosamine 1,4'-bisphosphate (R04657, EC 2.7.1.130). Catalysed by tetraacyldisaccharide 4'-kinase: lpxK (BN49_2041).
7) 2,3,2'3'-Tetrakis(3-hydroxytetradecanoyl)-D-glucosaminyl-1,6-beta-D-glucosamine 1,4'-bisphosphate <=> 3-Deoxy-D-manno-octulosonyl-lipid IV(A). 2,3,2'3'-Tetrakis(3-hydroxytetradecanoyl)-D-glucosaminyl-1,6-beta-D-glucosamine 1,4'-bisphosphate + CMP-3-deoxy-D-manno-octulosonate <=> 3-Deoxy-D-manno-octulosonyl-lipid IV(A) + CMP (R04658, EC 2.4.99.12). Catalysed by 3-deoxy-D-manno-octulosonic-acid transferase: waaA (BN49_0138).
8) 3-Deoxy-D-manno-octulosonyl-lipid IV(A) <=> KDO2-lipid IVA. 3-Deoxy-D-manno-octulosonyl-lipid IV(A) + CMP-3-deoxy-D-manno-octulosonate <=> KDO2-lipid IVA + CMP (R05074, EC 2.4.99.13). Catalysed by 3-deoxy-D-manno-octulosonic-acid transferase: waaA.
9) KDO2-lipid IVA <=> Lauroyl-KDO2-lipid IV(A). Dodecanoyl-[acyl-carrier protein] + KDO2-lipid IVA <=> Lauroyl-KDO2-lipid IV(A) + Acyl-carrier protein (R05146, EC 2.3.1.241). Catalysed by Kdo2-lipid IVA lauroyltransferase/acyltransferase: htrB (BN49_1538), htrB2 (BN49_2155).
10) Lauroyl-KDO2-lipid IV(A) <=> KDO2-lipid A. Tetradecanoyl-[acp] + Lauroyl-KDO2-lipid IV(A) <=> KDO2-lipid A + Acyl-carrier protein (R05075, EC 2.3.1.243). Catalysed by lauroyl-Kdo2-lipid IVA myristoyltransferase: msbB (BN49_3476).

Glycolysis (Embden-Meyerhof pathway), glucose => pyruvate (module M00001, complete in this genome):
1) alpha-D-Glucose <=> alpha-D-Glucose 6-phosphate. ATP + alpha-D-Glucose <=> ADP + alpha-D-Glucose 6-phosphate (R01786, EC 2.7.1.2). Catalysed by glucokinase: glk (BN49_3954).
2) alpha-D-Glucose 6-phosphate <=> D-Fructose 6-phosphate. Reaction R13199 (pgi), as in step 9 of module M00004.
3) D-Fructose 6-phosphate <=> D-Fructose 1,6-bisphosphate. ATP + D-Fructose 6-phosphate <=> ADP + D-Fructose 1,6-bisphosphate (R00756, EC 2.7.1.11). Catalysed by 6-phosphofructokinase 1: pfkA (BN49_4633), unnamed protein product (BN49_4667); 6-phosphofructokinase 2: pfkB (BN49_3292).
4) D-Fructose 1,6-bisphosphate <=> Glycerone phosphate + D-Glyceraldehyde 3-phosphate (R01068, EC 4.1.2.13). Catalysed by fructose-bisphosphate aldolase, class II: fbaA (BN49_0737), fba (BN49_1323), unnamed protein product (BN49_4664); fructose-bisphosphate aldolase, class I: fbaB (BN49_3766).
5) Glycerone phosphate <=> D-Glyceraldehyde 3-phosphate. D-Glyceraldehyde 3-phosphate <=> Glycerone phosphate (R01015, EC 5.3.1.1). Catalysed by triosephosphate isomerase (TIM): tpiA (BN49_0102).
6) D-Glyceraldehyde 3-phosphate <=> 3-Phospho-D-glyceroyl phosphate. D-Glyceraldehyde 3-phosphate + Orthophosphate + NAD+ <=> 3-Phospho-D-glyceroyl phosphate + NADH + H+ (R01061, EC 1.2.1.12). Catalysed by glyceraldehyde 3-phosphate dehydrogenase (phosphorylating): gapA (BN49_2329), unnamed protein product (BN49_2564).
7) 3-Phospho-D-glyceroyl phosphate <=> 3-Phospho-D-glycerate. ATP + 3-Phospho-D-glycerate <=> ADP + 3-Phospho-D-glyceroyl phosphate (R01512, EC 2.7.2.3). Catalysed by phosphoglycerate kinase: pgk (BN49_0736).
8) 3-Phospho-D-glycerate <=> 2-Phospho-D-glycerate. 2-Phospho-D-glycerate <=> 3-Phospho-D-glycerate (R01518, EC 5.4.2.11, 5.4.2.12). Catalysed by 2,3-bisphosphoglycerate-dependent phosphoglycerate mutase: gpmA (BN49_1807); 2,3-bisphosphoglycerate-independent phosphoglycerate mutase: gpmI (BN49_0155); 2,3-bisphosphoglycerate-dependent phosphoglycerate mutase: gpmB (BN49_4346).
9) 2-Phospho-D-glycerate <=> Phosphoenolpyruvate. 2-Phospho-D-glycerate <=> Phosphoenolpyruvate + H2O (R00658, EC 4.2.1.11). Catalysed by enolase 1/2/3: eno (BN49_0991).
10) Phosphoenolpyruvate <=> Pyruvate. ATP + Pyruvate <=> ADP + Phosphoenolpyruvate (R00200, EC 2.7.1.40). Catalysed by pyruvate kinase: pykF (BN49_3238), pykA (BN49_3475).

Lysine biosynthesis, succinyl-DAP pathway, aspartate => lysine (module M00016, complete in this genome):
1) L-Aspartate <=> 4-Phospho-L-aspartate. ATP + L-Aspartate <=> ADP + 4-Phospho-L-aspartate (R00480, EC 2.7.2.4). Catalysed by aspartate kinase: lysC (BN49_5021); bifunctional aspartokinase / homoserine dehydrogenase 1: thrA (BN49_4338); bifunctional aspartokinase / homoserine dehydrogenase 2: metL (BN49_4623).
2) 4-Phospho-L-aspartate <=> L-Aspartate 4-semialdehyde. L-Aspartate 4-semialdehyde + Orthophosphate + NADP+ <=> 4-Phospho-L-aspartate + NADPH + H+ (R02291, EC 1.2.1.11). Catalysed by aspartate-semialdehyde dehydrogenase: asd (BN49_0317), asd2 (BN49_2862).
3) L-Aspartate 4-semialdehyde <=> (2S,4S)-4-Hydroxy-2,3,4,5-tetrahydrodipicolinate. L-Aspartate 4-semialdehyde + Pyruvate <=> (2S,4S)-4-Hydroxy-2,3,4,5-tetrahydrodipicolinate + H2O (R10147, EC 4.3.3.7). Catalysed by 4-hydroxy-tetrahydrodipicolinate synthase: unnamed protein product (BN49_2731), unnamed protein product (BN49_3514), dapA (BN49_4023).
4) (2S,4S)-4-Hydroxy-2,3,4,5-tetrahydrodipicolinate <=> 2,3,4,5-Tetrahydrodipicolinate. 2,3,4,5-Tetrahydrodipicolinate + NAD+ + H2O <=> (2S,4S)-4-Hydroxy-2,3,4,5-tetrahydrodipicolinate + NADH + H+ (R04198, EC 1.17.1.8). Catalysed by 4-hydroxy-tetrahydrodipicolinate reductase: dapB (BN49_4301). Alternatively: 2,3,4,5-Tetrahydrodipicolinate + NADP+ + H2O <=> (2S,4S)-4-Hydroxy-2,3,4,5-tetrahydrodipicolinate + NADPH + H+ (R04199, EC 1.17.1.8). Catalysed by 4-hydroxy-tetrahydrodipicolinate reductase: dapB.
5) 2,3,4,5-Tetrahydrodipicolinate <=> N-Succinyl-2-L-amino-6-oxoheptanedioate. Succinyl-CoA + 2,3,4,5-Tetrahydrodipicolinate + H2O <=> CoA + N-Succinyl-2-L-amino-6-oxoheptanedioate (R04365, EC 2.3.1.117). Catalysed by 2,3,4,5-tetrahydropyridine-2,6-dicarboxylate N-succinyltransferase: dapD (BN49_4158).
6) N-Succinyl-2-L-amino-6-oxoheptanedioate <=> N-Succinyl-LL-2,6-diaminoheptanedioate. N-Succinyl-LL-2,6-diaminoheptanedioate + 2-Oxoglutarate <=> N-Succinyl-2-L-amino-6-oxoheptanedioate + L-Glutamate (R04475, EC 2.6.1.17). Catalysed by acetylornithine/N-succinyldiaminopimelate aminotransferase: unnamed protein product (BN49_0372).
7) N-Succinyl-LL-2,6-diaminoheptanedioate <=> LL-2,6-Diaminoheptanedioate. N-Succinyl-LL-2,6-diaminoheptanedioate + H2O <=> Succinate + LL-2,6-Diaminoheptanedioate (R02734, EC 3.5.1.18). Catalysed by succinyl-diaminopimelate desuccinylase: unnamed protein product (BN49_2829), dapE (BN49_4016).
8) LL-2,6-Diaminoheptanedioate <=> meso-2,6-Diaminoheptanedioate (R02735, EC 5.1.1.7). Catalysed by diaminopimelate epimerase: dapF (BN49_4555).
9) meso-2,6-Diaminoheptanedioate <=> L-Lysine. meso-2,6-Diaminoheptanedioate <=> L-Lysine + CO2 (R00451, EC 4.1.1.20). Catalysed by diaminopimelate decarboxylase: lysA (BN49_0856).

Methionine biosynthesis, aspartate => homoserine => methionine (module M00017, complete in this genome):
1) L-Aspartate <=> 4-Phospho-L-aspartate. Reaction R00480 (lysC, thrA, metL), as in step 1 of module M00016.
2) 4-Phospho-L-aspartate <=> L-Aspartate 4-semialdehyde. Reaction R02291 (asd, asd2), as in step 2 of module M00016.
3) L-Aspartate 4-semialdehyde <=> L-Homoserine. L-Homoserine + NAD+ <=> L-Aspartate 4-semialdehyde + NADH + H+ (R01773, EC 1.1.1.3). Catalysed by bifunctional aspartokinase / homoserine dehydrogenase 1: thrA; bifunctional aspartokinase / homoserine dehydrogenase 2: metL. Alternatively: L-Homoserine + NADP+ <=> L-Aspartate 4-semialdehyde + NADPH + H+ (R01775, EC 1.1.1.3). Catalysed by bifunctional aspartokinase / homoserine dehydrogenase 1: thrA; bifunctional aspartokinase / homoserine dehydrogenase 2: metL.
4) L-Homoserine <=> O-Succinyl-L-homoserine. Succinyl-CoA + L-Homoserine <=> CoA + O-Succinyl-L-homoserine (R01777, EC 2.3.1.46). Catalysed by homoserine O-succinyltransferase/O-acetyltransferase: metA (BN49_5039).
5) O-Succinyl-L-homoserine <=> L-Cystathionine. O-Succinyl-L-homoserine + L-Cysteine <=> L-Cystathionine + Succinate (R03260, EC 2.5.1.48). Catalysed by cystathionine gamma-synthase: metB (BN49_4624).
6) From the product of step 3: L-Homoserine <=> O-Phospho-L-homoserine. ATP + L-Homoserine <=> ADP + O-Phospho-L-homoserine (R01771, EC 2.7.1.39). Catalysed by homoserine kinase: thrB (BN49_4337).
7) O-Phospho-L-homoserine <=> L-Cystathionine. Reaction R13363. No gene is listed for this step.
8) L-Cystathionine <=> L-Homocysteine. L-Cystathionine + H2O <=> L-Homocysteine + Ammonia + Pyruvate (R01286, EC 4.4.1.13). Catalysed by cysteine-S-conjugate beta-lyase: metC (BN49_0680); cysteine-S-conjugate beta-lyase: malY (BN49_2573).
9) L-Homocysteine <=> L-Methionine. 5-Methyltetrahydrofolate + L-Homocysteine <=> Tetrahydrofolate + L-Methionine (R00946, EC 2.1.1.13). Catalysed by 5-methyltetrahydrofolate--homocysteine methyltransferase: metH2 (BN49_5034). Alternatively: 5-Methyltetrahydropteroyltri-L-glutamate + L-Homocysteine <=> Tetrahydropteroyltri-L-glutamate + L-Methionine (R04405, EC 2.1.1.14). Catalysed by 5-methyltetrahydropteroyltriglutamate--homocysteine methyltransferase: unnamed protein product (BN49_2714), unnamed protein product (BN49_3261), metE (BN49_4538).

Cobalamin biosynthesis, cobyrinate a,c-diamide => cobalamin (module M00122, complete in this genome):
1) Cob(II)yrinate a,c diamide <=> Adenosyl cobyrinate a,c diamide. 2 ATP + 2 Cob(II)yrinate a,c diamide + [Reduced NADPH---hemoprotein reductase] <=> 2 Triphosphate + 2 Adenosyl cobyrinate a,c diamide + [Oxidized NADPH---hemoprotein reductase] (R12184, EC 2.5.1.17). Catalysed by cob(I)alamin adenosyltransferase: unnamed protein product (BN49_0615); cob(I)alamin adenosyltransferase: btuR (BN49_2404).
2) Adenosyl cobyrinate a,c diamide <=> Adenosyl cobyrinate hexaamide. Adenosyl cobyrinate a,c diamide + 4 L-Glutamine + 4 ATP + 4 H2O <=> Adenosyl cobyrinate hexaamide + 4 L-Glutamate + 4 Orthophosphate + 4 ADP (R05225, EC 6.3.5.10). Catalysed by adenosylcobyric acid synthase: cobQ (BN49_0924).
3) Adenosyl cobyrinate hexaamide <=> Adenosyl cobinamide. ATP + Adenosyl cobyrinate hexaamide + (R)-1-Aminopropan-2-ol <=> ADP + Orthophosphate + Adenosyl cobinamide (R07302, EC 6.3.1.10). Catalysed by adenosylcobinamide-phosphate synthase: cobD2 (BN49_0909).
4) Adenosyl cobinamide <=> Adenosyl cobinamide phosphate. Adenosyl cobinamide + ATP <=> Adenosyl cobinamide phosphate + ADP (R05221, EC 2.7.1.156). Catalysed by adenosylcobinamide kinase / adenosylcobinamide-phosphate guanylyltransferase: cobU (BN49_0925). Alternatively: Adenosyl cobinamide + GTP <=> Adenosyl cobinamide phosphate + GDP (R06558, EC 2.7.1.156). Catalysed by adenosylcobinamide kinase / adenosylcobinamide-phosphate guanylyltransferase: cobU.
* Alternative to steps 3-4: Adenosyl cobyrinate hexaamide <=> Adenosyl cobinamide phosphate. Adenosyl cobyrinate hexaamide + D-1-Aminopropan-2-ol O-phosphate + ATP <=> Adenosyl cobinamide phosphate + ADP + Orthophosphate (R06529, EC 6.3.1.10). Catalysed by adenosylcobinamide-phosphate synthase: cobD2.
5) Adenosyl cobinamide phosphate <=> Adenosine-GDP-cobinamide. Adenosyl cobinamide phosphate + GTP <=> Adenosine-GDP-cobinamide + Diphosphate (R05222, EC 2.7.7.62). Catalysed by adenosylcobinamide kinase / adenosylcobinamide-phosphate guanylyltransferase: cobU.
6) New starting compound: Dimethylbenzimidazole <=> N1-(5-Phospho-alpha-D-ribosyl)-5,6-dimethylbenzimidazole. Nicotinate D-ribonucleotide + Dimethylbenzimidazole <=> Nicotinate + N1-(5-Phospho-alpha-D-ribosyl)-5,6-dimethylbenzimidazole + H+ (R04148, EC 2.4.2.21). Catalysed by nicotinate-nucleotide--dimethylbenzimidazole phosphoribosyltransferase: cobT (BN49_0926), cobT2 (BN49_3680).
7) N1-(5-Phospho-alpha-D-ribosyl)-5,6-dimethylbenzimidazole <=> alpha-Ribazole. N1-(5-Phospho-alpha-D-ribosyl)-5,6-dimethylbenzimidazole + H2O <=> alpha-Ribazole + Orthophosphate (R04594, EC 3.1.3.73). Catalysed by alpha-ribazole phosphatase: cobC (BN49_1730).
8) Adenosine-GDP-cobinamide + alpha-Ribazole <=> Cobamide coenzyme. Cobamide coenzyme + GMP <=> Adenosine-GDP-cobinamide + alpha-Ribazole (R05223, EC 2.7.8.26). Catalysed by adenosylcobinamide-GDP ribazoletransferase: cobS (BN49_3681).
